# Metabolic pathways - Methylocapsa polymorpha (part 1 of 7)
KEGG pathway mpol01100
Organism: Methylocapsa polymorpha (Prokaryotes > Bacteria > Alphaproteobacteria > Methylocapsa)
Genes are placed on KEGG's reference pathway by orthology. The organism may not use every step.
Class: Pathway map

## Fatty acid biosynthesis, elongation (module M00083, complete in this genome)
1) Acetyl-[acyl-carrier protein] + Malonyl-[acyl-carrier protein] <=> Acetoacetyl-[acp]. Acetyl-[acyl-carrier protein] + Malonyl-[acyl-carrier protein] <=> Acetoacetyl-[acp] + CO2 + Acyl-carrier protein (R04355, EC 2.3.1.179, 2.3.1.41). Catalysed by 3-oxoacyl-[acyl-carrier-protein] synthase I: fabB (RZS28_10065); 3-oxoacyl-[acyl-carrier-protein] synthase II: fabF (RZS28_00950).
2) Acetoacetyl-[acp] <=> (3R)-3-Hydroxybutanoyl-[acyl-carrier protein]. (3R)-3-Hydroxybutanoyl-[acyl-carrier protein] + NADP+ <=> Acetoacetyl-[acp] + NADPH + H+ (R04533, EC 1.1.1.100). Catalysed by 3-oxoacyl-[acyl-carrier protein] reductase: fabG (RZS28_00960), RZS28_05550.
3) (3R)-3-Hydroxybutanoyl-[acyl-carrier protein] <=> But-2-enoyl-[acyl-carrier protein]. (3R)-3-Hydroxybutanoyl-[acyl-carrier protein] <=> But-2-enoyl-[acyl-carrier protein] + H2O (R04428, EC 4.2.1.59). Catalysed by 3-hydroxyacyl-[acyl-carrier protein] dehydratase / trans-2-decenoyl-[acyl-carrier protein] isomerase: fabA (RZS28_10050), fabA (RZS28_10060); 3-hydroxyacyl-[acyl-carrier-protein] dehydratase: fabZ (RZS28_05390).
4) But-2-enoyl-[acyl-carrier protein] <=> Butyryl-[acp]. Butyryl-[acp] + NAD+ <=> But-2-enoyl-[acyl-carrier protein] + NADH + H+ (R04429, EC 1.3.1.9). Catalysed by enoyl-[acyl-carrier protein] reductase I: fabI (RZS28_10070), fabI (RZS28_14960). Alternatively: Butyryl-[acp] + NADP+ <=> But-2-enoyl-[acyl-carrier protein] + NADPH + H+ (R04430, EC 1.3.1.10). Catalysed by enoyl-[acyl-carrier protein] reductase I: fabI.
5) Butyryl-[acp] + Malonyl-[acyl-carrier protein] <=> 3-Oxohexanoyl-[acp]. Butyryl-[acp] + Malonyl-[acyl-carrier protein] <=> 3-Oxohexanoyl-[acp] + CO2 + Acyl-carrier protein (R04952, EC 2.3.1.179, 2.3.1.41). Catalysed by 3-oxoacyl-[acyl-carrier-protein] synthase I: fabB; 3-oxoacyl-[acyl-carrier-protein] synthase II: fabF.
6) 3-Oxohexanoyl-[acp] <=> (3R)-3-Hydroxyhexanoyl-[acyl-carrier protein]. (3R)-3-Hydroxyhexanoyl-[acyl-carrier protein] + NADP+ <=> 3-Oxohexanoyl-[acp] + NADPH + H+ (R04953, EC 1.1.1.100). Catalysed by 3-oxoacyl-[acyl-carrier protein] reductase: fabG, RZS28_05550.
7) (3R)-3-Hydroxyhexanoyl-[acyl-carrier protein] <=> trans-Hex-2-enoyl-[acp]. (3R)-3-Hydroxyhexanoyl-[acyl-carrier protein] <=> trans-Hex-2-enoyl-[acp] + H2O (R04954, EC 4.2.1.59). Catalysed by 3-hydroxyacyl-[acyl-carrier protein] dehydratase / trans-2-decenoyl-[acyl-carrier protein] isomerase: fabA; 3-hydroxyacyl-[acyl-carrier-protein] dehydratase: fabZ.
8) trans-Hex-2-enoyl-[acp] <=> Hexanoyl-[acp]. Hexanoyl-[acp] + NAD+ <=> trans-Hex-2-enoyl-[acp] + NADH + H+ (R04955, EC 1.3.1.9). Catalysed by enoyl-[acyl-carrier protein] reductase I: fabI. Alternatively: Hexanoyl-[acp] + NADP+ <=> trans-Hex-2-enoyl-[acp] + NADPH + H+ (R04956, EC 1.3.1.10). Catalysed by enoyl-[acyl-carrier protein] reductase I: fabI.
9) Hexanoyl-[acp] + Malonyl-[acyl-carrier protein] <=> 3-Oxooctanoyl-[acp]. Hexanoyl-[acp] + Malonyl-[acyl-carrier protein] <=> 3-Oxooctanoyl-[acp] + CO2 + Acyl-carrier protein (R04957, EC 2.3.1.179, 2.3.1.41). Catalysed by 3-oxoacyl-[acyl-carrier-protein] synthase I: fabB; 3-oxoacyl-[acyl-carrier-protein] synthase II: fabF.
10) 3-Oxooctanoyl-[acp] <=> (3R)-3-Hydroxyoctanoyl-[acyl-carrier protein]. (3R)-3-Hydroxyoctanoyl-[acyl-carrier protein] + NADP+ <=> 3-Oxooctanoyl-[acp] + NADPH + H+ (R04536, EC 1.1.1.100). Catalysed by 3-oxoacyl-[acyl-carrier protein] reductase: fabG, RZS28_05550.
11) (3R)-3-Hydroxyoctanoyl-[acyl-carrier protein] <=> trans-Oct-2-enoyl-[acp]. (3R)-3-Hydroxyoctanoyl-[acyl-carrier protein] <=> trans-Oct-2-enoyl-[acp] + H2O (R04537, EC 4.2.1.59). Catalysed by 3-hydroxyacyl-[acyl-carrier protein] dehydratase / trans-2-decenoyl-[acyl-carrier protein] isomerase: fabA; 3-hydroxyacyl-[acyl-carrier-protein] dehydratase: fabZ.
12) trans-Oct-2-enoyl-[acp] <=> Octanoyl-[acp]. Octanoyl-[acp] + NAD+ <=> trans-Oct-2-enoyl-[acp] + NADH + H+ (R04958, EC 1.3.1.9). Catalysed by enoyl-[acyl-carrier protein] reductase I: fabI. Alternatively: Octanoyl-[acp] + NADP+ <=> trans-Oct-2-enoyl-[acp] + NADPH + H+ (R04959, EC 1.3.1.10). Catalysed by enoyl-[acyl-carrier protein] reductase I: fabI.
13) Octanoyl-[acp] + Malonyl-[acyl-carrier protein] <=> 3-Oxodecanoyl-[acp]. Octanoyl-[acp] + Malonyl-[acyl-carrier protein] <=> 3-Oxodecanoyl-[acp] + CO2 + Acyl-carrier protein (R04960, EC 2.3.1.179, 2.3.1.41). Catalysed by 3-oxoacyl-[acyl-carrier-protein] synthase I: fabB; 3-oxoacyl-[acyl-carrier-protein] synthase II: fabF.
14) 3-Oxodecanoyl-[acp] <=> (3R)-3-Hydroxydecanoyl-[acyl-carrier protein]. (3R)-3-Hydroxydecanoyl-[acyl-carrier protein] + NADP+ <=> 3-Oxodecanoyl-[acp] + NADPH (R04534, EC 1.1.1.100). Catalysed by 3-oxoacyl-[acyl-carrier protein] reductase: fabG, RZS28_05550.
15) (3R)-3-Hydroxydecanoyl-[acyl-carrier protein] <=> trans-Dec-2-enoyl-[acp]. (3R)-3-Hydroxydecanoyl-[acyl-carrier protein] <=> trans-Dec-2-enoyl-[acp] + H2O (R04535, EC 4.2.1.59). Catalysed by 3-hydroxyacyl-[acyl-carrier protein] dehydratase / trans-2-decenoyl-[acyl-carrier protein] isomerase: fabA; 3-hydroxyacyl-[acyl-carrier-protein] dehydratase: fabZ.
16) trans-Dec-2-enoyl-[acp] <=> Decanoyl-[acp]. Decanoyl-[acp] + NAD+ <=> trans-Dec-2-enoyl-[acp] + NADH + H+ (R04961, EC 1.3.1.9). Catalysed by enoyl-[acyl-carrier protein] reductase I: fabI. Alternatively: Decanoyl-[acp] + NADP+ <=> trans-Dec-2-enoyl-[acp] + NADPH + H+ (R04962, EC 1.3.1.10). Catalysed by enoyl-[acyl-carrier protein] reductase I: fabI.
17) Decanoyl-[acp] + Malonyl-[acyl-carrier protein] <=> 3-Oxododecanoyl-[acp]. Decanoyl-[acp] + Malonyl-[acyl-carrier protein] <=> 3-Oxododecanoyl-[acp] + CO2 + Acyl-carrier protein (R04963, EC 2.3.1.179, 2.3.1.41). Catalysed by 3-oxoacyl-[acyl-carrier-protein] synthase I: fabB; 3-oxoacyl-[acyl-carrier-protein] synthase II: fabF.
18) 3-Oxododecanoyl-[acp] <=> (3R)-3-Hydroxydodecanoyl-[acyl-carrier protein]. (3R)-3-Hydroxydodecanoyl-[acyl-carrier protein] + NADP+ <=> 3-Oxododecanoyl-[acp] + NADPH + H+ (R04964, EC 1.1.1.100). Catalysed by 3-oxoacyl-[acyl-carrier protein] reductase: fabG, RZS28_05550.
19) (3R)-3-Hydroxydodecanoyl-[acyl-carrier protein] <=> trans-Dodec-2-enoyl-[acp]. (3R)-3-Hydroxydodecanoyl-[acyl-carrier protein] <=> trans-Dodec-2-enoyl-[acp] + H2O (R04965, EC 4.2.1.59). Catalysed by 3-hydroxyacyl-[acyl-carrier protein] dehydratase / trans-2-decenoyl-[acyl-carrier protein] isomerase: fabA; 3-hydroxyacyl-[acyl-carrier-protein] dehydratase: fabZ.
20) trans-Dodec-2-enoyl-[acp] <=> Dodecanoyl-[acyl-carrier protein]. Dodecanoyl-[acyl-carrier protein] + NAD+ <=> trans-Dodec-2-enoyl-[acp] + NADH + H+ (R04724, EC 1.3.1.9). Catalysed by enoyl-[acyl-carrier protein] reductase I: fabI. Alternatively: Dodecanoyl-[acyl-carrier protein] + NADP+ <=> trans-Dodec-2-enoyl-[acp] + NADPH + H+ (R04725, EC 1.3.1.10). Catalysed by enoyl-[acyl-carrier protein] reductase I: fabI.
21) Dodecanoyl-[acyl-carrier protein] + Malonyl-[acyl-carrier protein] <=> 3-Oxotetradecanoyl-[acp]. Dodecanoyl-[acyl-carrier protein] + Malonyl-[acyl-carrier protein] <=> 3-Oxotetradecanoyl-[acp] + CO2 + Acyl-carrier protein (R04726, EC 2.3.1.179, 2.3.1.41). Catalysed by 3-oxoacyl-[acyl-carrier-protein] synthase I: fabB; 3-oxoacyl-[acyl-carrier-protein] synthase II: fabF.
22) 3-Oxotetradecanoyl-[acp] <=> (3R)-3-Hydroxytetradecanoyl-[acyl-carrier protein]. (3R)-3-Hydroxytetradecanoyl-[acyl-carrier protein] + NADP+ <=> 3-Oxotetradecanoyl-[acp] + NADPH + H+ (R04566, EC 1.1.1.100). Catalysed by 3-oxoacyl-[acyl-carrier protein] reductase: fabG, RZS28_05550.
23) (3R)-3-Hydroxytetradecanoyl-[acyl-carrier protein] <=> trans-Tetradec-2-enoyl-[acp]. (3R)-3-Hydroxytetradecanoyl-[acyl-carrier protein] <=> trans-Tetradec-2-enoyl-[acp] + H2O (R04568, EC 4.2.1.59). Catalysed by 3-hydroxyacyl-[acyl-carrier protein] dehydratase / trans-2-decenoyl-[acyl-carrier protein] isomerase: fabA; 3-hydroxyacyl-[acyl-carrier-protein] dehydratase: fabZ.
24) trans-Tetradec-2-enoyl-[acp] <=> Tetradecanoyl-[acp]. Tetradecanoyl-[acp] + NAD+ <=> trans-Tetradec-2-enoyl-[acp] + NADH + H+ (R04966, EC 1.3.1.9). Catalysed by enoyl-[acyl-carrier protein] reductase I: fabI. Alternatively: Tetradecanoyl-[acp] + NADP+ <=> trans-Tetradec-2-enoyl-[acp] + NADPH + H+ (R04967, EC 1.3.1.10). Catalysed by enoyl-[acyl-carrier protein] reductase I: fabI.
25) Tetradecanoyl-[acp] + Malonyl-[acyl-carrier protein] <=> 3-Oxohexadecanoyl-[acp]. Tetradecanoyl-[acp] + Malonyl-[acyl-carrier protein] <=> 3-Oxohexadecanoyl-[acp] + CO2 + Acyl-carrier protein (R04968, EC 2.3.1.179, 2.3.1.41). Catalysed by 3-oxoacyl-[acyl-carrier-protein] synthase I: fabB; 3-oxoacyl-[acyl-carrier-protein] synthase II: fabF.
26) 3-Oxohexadecanoyl-[acp] <=> (3R)-3-Hydroxypalmitoyl-[acyl-carrier protein]. (3R)-3-Hydroxypalmitoyl-[acyl-carrier protein] + NADP+ <=> 3-Oxohexadecanoyl-[acp] + NADPH + H+ (R04543, EC 1.1.1.100). Catalysed by 3-oxoacyl-[acyl-carrier protein] reductase: fabG, RZS28_05550.
27) (3R)-3-Hydroxypalmitoyl-[acyl-carrier protein] <=> trans-Hexadec-2-enoyl-[acp]. (3R)-3-Hydroxypalmitoyl-[acyl-carrier protein] <=> trans-Hexadec-2-enoyl-[acp] + H2O (R04544, EC 4.2.1.59). Catalysed by 3-hydroxyacyl-[acyl-carrier protein] dehydratase / trans-2-decenoyl-[acyl-carrier protein] isomerase: fabA; 3-hydroxyacyl-[acyl-carrier-protein] dehydratase: fabZ.
28) trans-Hexadec-2-enoyl-[acp] <=> Hexadecanoyl-[acp]. Hexadecanoyl-[acp] + NAD+ <=> trans-Hexadec-2-enoyl-[acp] + NADH + H+ (R04969, EC 1.3.1.9). Catalysed by enoyl-[acyl-carrier protein] reductase I: fabI. Alternatively: Hexadecanoyl-[acp] + NADP+ <=> trans-Hexadec-2-enoyl-[acp] + NADPH + H+ (R04970, EC 1.3.1.10). Catalysed by enoyl-[acyl-carrier protein] reductase I: fabI.

## Citrate cycle (TCA cycle, Krebs cycle) (module M00009, complete in this genome)
1) Acetyl-CoA + Oxaloacetate <=> Citrate. Citrate + CoA <=> Acetyl-CoA + H2O + Oxaloacetate (R00351, EC 2.3.3.1). Catalysed by citrate synthase: gltA (RZS28_05465).
2) Citrate <=> Isocitrate. Citrate <=> cis-Aconitate + H2O (R01325, EC 4.2.1.3). Catalysed by aconitate hydratase A / 2-methylisocitrate dehydratase: acnA (RZS28_04440). Then: Isocitrate <=> cis-Aconitate + H2O (R01900, EC 4.2.1.3). Catalysed by aconitate hydratase A / 2-methylisocitrate dehydratase: acnA. Alternatively: Citrate <=> Isocitrate (R01324, EC 4.2.1.3). Catalysed by aconitate hydratase A / 2-methylisocitrate dehydratase: acnA.
3) Isocitrate <=> 2-Oxoglutarate. Isocitrate + NADP+ <=> Oxalosuccinate + NADPH + H+ (R01899, EC 1.1.1.42). Catalysed by isocitrate dehydrogenase: RZS28_16200. Then: Oxalosuccinate <=> 2-Oxoglutarate + CO2 (R00268, EC 1.1.1.42). Catalysed by isocitrate dehydrogenase: RZS28_16200. Alternatively: Isocitrate + NADP+ <=> 2-Oxoglutarate + CO2 + NADPH + H+ (R00267, EC 1.1.1.42). Catalysed by isocitrate dehydrogenase: RZS28_16200.
4) 2-Oxoglutarate + Enzyme N6-(lipoyl)lysine => [Dihydrolipoyllysine-residue succinyltransferase] S-succinyldihydrolipoyllysine. 2-Oxoglutarate + Thiamin diphosphate <=> 3-Carboxy-1-hydroxypropyl-ThPP + CO2 (R00621, EC 1.2.4.2). Catalysed by 2-oxoglutarate dehydrogenase E1 component: RZS28_04575. Then: 3-Carboxy-1-hydroxypropyl-ThPP + Enzyme N6-(lipoyl)lysine <=> [Dihydrolipoyllysine-residue succinyltransferase] S-succinyldihydrolipoyllysine + Thiamin diphosphate (R03316, EC 1.2.4.2). Catalysed by 2-oxoglutarate dehydrogenase E1 component: RZS28_04575. Alternatively: 2-Oxoglutarate + Enzyme N6-(lipoyl)lysine <=> [Dihydrolipoyllysine-residue succinyltransferase] S-succinyldihydrolipoyllysine + CO2 (R01700, EC 1.2.4.2). Catalysed by 2-oxoglutarate dehydrogenase E1 component: RZS28_04575.
5) [Dihydrolipoyllysine-residue succinyltransferase] S-succinyldihydrolipoyllysine => Succinyl-CoA + Enzyme N6-(dihydrolipoyl)lysine. Succinyl-CoA + Enzyme N6-(dihydrolipoyl)lysine <=> CoA + [Dihydrolipoyllysine-residue succinyltransferase] S-succinyldihydrolipoyllysine (R02570, EC 2.3.1.61). Catalysed by 2-oxoglutarate dehydrogenase E2 component (dihydrolipoamide succinyltransferase): odhB (RZS28_04580).
6) Enzyme N6-(dihydrolipoyl)lysine <=> Enzyme N6-(lipoyl)lysine. Enzyme N6-(dihydrolipoyl)lysine + NAD+ <=> Enzyme N6-(lipoyl)lysine + NADH + H+ (R07618, EC 1.8.1.4). Catalysed by dihydrolipoyl dehydrogenase: lpdA (RZS28_04595), lpdA (RZS28_16770).
7) Succinyl-CoA <=> Succinate. ATP + Succinate + CoA <=> ADP + Orthophosphate + Succinyl-CoA (R00405, EC 6.2.1.5). Catalysed by succinyl-CoA synthetase alpha subunit: sucD (RZS28_04565); succinyl-CoA synthetase beta subunit: sucC (RZS28_04560). Alternatively: Succinyl-CoA + Acetate <=> Acetyl-CoA + Succinate (R10343, EC 2.8.3.18). Catalysed by succinyl-CoA:acetate CoA-transferase: RZS28_13245.
8) Succinate <=> Fumarate. Quinone + Succinate <=> Hydroquinone + Fumarate (R02164, EC 1.3.5.1). Catalysed by succinate dehydrogenase flavoprotein subunit: sdhA (RZS28_13365); succinate dehydrogenase iron-sulfur subunit: RZS28_13355; succinate dehydrogenase cytochrome b subunit: sdhC (RZS28_13375); succinate dehydrogenase membrane anchor subunit: sdhD (RZS28_13370).
9) Fumarate <=> (S)-Malate. (S)-Malate <=> Fumarate + H2O (R01082, EC 4.2.1.2). Catalysed by fumarate hydratase, class I: RZS28_15615; fumarate hydratase, class II: fumC (RZS28_00375).
10) (S)-Malate <=> Oxaloacetate. (S)-Malate + NAD+ <=> Oxaloacetate + NADH + H+ (R00342, EC 1.1.1.37). Catalysed by malate dehydrogenase: mdh (RZS28_04555).

## Reductive pentose phosphate cycle (Calvin cycle) (module M00165, complete in this genome)
1) CO2 + D-Ribulose 1,5-bisphosphate <=> 3-Phospho-D-glycerate. D-Ribulose 1,5-bisphosphate + CO2 + H2O <=> 2 3-Phospho-D-glycerate (R00024, EC 4.1.1.39). Catalysed by ribulose-bisphosphate carboxylase large chain: RZS28_02825; ribulose-bisphosphate carboxylase small chain: RZS28_02830.
2) 3-Phospho-D-glycerate <=> 3-Phospho-D-glyceroyl phosphate. ATP + 3-Phospho-D-glycerate <=> ADP + 3-Phospho-D-glyceroyl phosphate (R01512, EC 2.7.2.3). Catalysed by phosphoglycerate kinase: RZS28_04850.
3) 3-Phospho-D-glyceroyl phosphate <=> D-Glyceraldehyde 3-phosphate. D-Glyceraldehyde 3-phosphate + Orthophosphate + NAD+ <=> 3-Phospho-D-glyceroyl phosphate + NADH + H+ (R01061, EC 1.2.1.12). Catalysed by glyceraldehyde 3-phosphate dehydrogenase (phosphorylating): gap (RZS28_04845).
4) D-Glyceraldehyde 3-phosphate <=> Glycerone phosphate (R01015, EC 5.3.1.1). Catalysed by triosephosphate isomerase (TIM): tpiA (RZS28_16860).
5) D-Glyceraldehyde 3-phosphate + Glycerone phosphate <=> D-Fructose 1,6-bisphosphate. D-Fructose 1,6-bisphosphate <=> Glycerone phosphate + D-Glyceraldehyde 3-phosphate (R01068, EC 4.1.2.13). Catalysed by fructose-bisphosphate aldolase, class I: RZS28_09715; fructose-bisphosphate aldolase, class II: fba (RZS28_02820).
6) D-Fructose 1,6-bisphosphate <=> D-Fructose 6-phosphate. D-Fructose 1,6-bisphosphate + H2O <=> D-Fructose 6-phosphate + Orthophosphate (R00762, EC 3.1.3.11). Catalysed by fructose-1,6-bisphosphatase I: RZS28_02805.
7) D-Fructose 6-phosphate + D-Glyceraldehyde 3-phosphate <=> D-Erythrose 4-phosphate + D-Xylulose 5-phosphate (R01067, EC 2.2.1.1). Catalysed by transketolase: tkt (RZS28_02815), tkt (RZS28_08590).
8) D-Erythrose 4-phosphate + Glycerone phosphate <=> Sedoheptulose 1,7-bisphosphate. Sedoheptulose 1,7-bisphosphate <=> Glycerone phosphate + D-Erythrose 4-phosphate (R01829, EC 4.1.2.13). Catalysed by fructose-bisphosphate aldolase, class I: RZS28_09715; fructose-bisphosphate aldolase, class II: fba.
9) From the product of step 7: D-Erythrose 4-phosphate + D-Fructose 6-phosphate <=> Sedoheptulose 7-phosphate + D-Glyceraldehyde 3-phosphate. Sedoheptulose 7-phosphate + D-Glyceraldehyde 3-phosphate <=> D-Erythrose 4-phosphate + D-Fructose 6-phosphate (R08575, EC 2.2.1.2). Catalysed by transaldolase: tal (RZS28_02580).
10) From the product of step 8: Sedoheptulose 1,7-bisphosphate <=> Sedoheptulose 7-phosphate. Reaction R01845. No gene is listed for this step.
11) Sedoheptulose 7-phosphate + D-Glyceraldehyde 3-phosphate <=> D-Ribose 5-phosphate + D-Xylulose 5-phosphate (R01641, EC 2.2.1.1). Catalysed by transketolase: tkt.
12) D-Ribose 5-phosphate <=> D-Ribulose 5-phosphate (R01056, EC 5.3.1.6). Catalysed by ribose 5-phosphate isomerase A: rpiA (RZS28_15195).
13) From the product of step 11: D-Xylulose 5-phosphate <=> D-Ribulose 5-phosphate. D-Ribulose 5-phosphate <=> D-Xylulose 5-phosphate (R01529, EC 5.1.3.1). Catalysed by ribulose-phosphate 3-epimerase: rpe (RZS28_02840).
14) D-Ribulose 5-phosphate <=> D-Ribulose 1,5-bisphosphate. ATP + D-Ribulose 5-phosphate <=> ADP + D-Ribulose 1,5-bisphosphate (R01523, EC 2.7.1.19). Catalysed by phosphoribulokinase: RZS28_02810.

## Pentose phosphate pathway (Pentose phosphate cycle) (module M00004, complete in this genome)
1) beta-D-Glucose 6-phosphate <=> D-Glucono-1,5-lactone 6-phosphate. beta-D-Glucose 6-phosphate + NADP+ <=> D-Glucono-1,5-lactone 6-phosphate + NADPH + H+ (R02736, EC 1.1.1.363, 1.1.1.49). Catalysed by glucose-6-phosphate 1-dehydrogenase: zwf (RZS28_01740), zwf (RZS28_14170). Alternatively: beta-D-Glucose 6-phosphate + NAD+ <=> D-Glucono-1,5-lactone 6-phosphate + NADH + H+ (R10907, EC 1.1.1.363). Catalysed by glucose-6-phosphate 1-dehydrogenase: zwf.
2) D-Glucono-1,5-lactone 6-phosphate <=> 6-Phospho-D-gluconate. D-Glucono-1,5-lactone 6-phosphate + H2O <=> 6-Phospho-D-gluconate (R02035, EC 3.1.1.31). Catalysed by 6-phosphogluconolactonase: pgl (RZS28_08600).
3) 6-Phospho-D-gluconate <=> D-Ribulose 5-phosphate. 6-Phospho-D-gluconate + NADP+ <=> D-Ribulose 5-phosphate + CO2 + NADPH + H+ (R01528, EC 1.1.1.44). Catalysed by 6-phosphogluconate dehydrogenase: gnd (RZS28_08595). Alternatively: 6-Phospho-D-gluconate + NAD+ <=> D-Ribulose 5-phosphate + CO2 + NADH + H+ (R10221, EC 1.1.1.343). Catalysed by 6-phosphogluconate dehydrogenase: gnd.
4) D-Ribulose 5-phosphate <=> D-Xylulose 5-phosphate. Reaction R01529 (rpe), as in step 13 of module M00165.
5) From the product of step 3: D-Ribulose 5-phosphate <=> D-Ribose 5-phosphate. Reaction R01056 (rpiA), as in step 12 of module M00165.
6) D-Ribose 5-phosphate + D-Xylulose 5-phosphate <=> Sedoheptulose 7-phosphate + D-Glyceraldehyde 3-phosphate. Reaction R01641 (tkt), as in step 11 of module M00165.
7) Sedoheptulose 7-phosphate + D-Glyceraldehyde 3-phosphate <=> D-Erythrose 4-phosphate + D-Fructose 6-phosphate. Reaction R08575 (tal), as in step 9 of module M00165.
8) D-Erythrose 4-phosphate + D-Xylulose 5-phosphate <=> D-Fructose 6-phosphate + D-Glyceraldehyde 3-phosphate. Reaction R01067 (tkt), as in step 7 of module M00165.
9) D-Fructose 6-phosphate <=> alpha-D-Glucose 6-phosphate. alpha-D-Glucose 6-phosphate <=> D-Fructose 6-phosphate (R13199, EC 5.3.1.9). Catalysed by glucose-6-phosphate isomerase: pgi (RZS28_07410).
10) alpha-D-Glucose 6-phosphate <=> beta-D-Glucose 6-phosphate (R02739, EC 5.3.1.9). Catalysed by glucose-6-phosphate isomerase: pgi.

## Valine/isoleucine biosynthesis, pyruvate => valine / 2-oxobutanoate => isoleucine (module M00019, complete in this genome)
1) Pyruvate <=> (S)-2-Acetolactate. (S)-2-Acetolactate + CO2 <=> 2 Pyruvate (R00226, EC 2.2.1.6). Catalysed by acetolactate synthase I/II/III large subunit: RZS28_06990, RZS28_16095; acetolactate synthase I/III small subunit: ilvN (RZS28_16100).
2) (S)-2-Acetolactate <=> 3-Hydroxy-3-methyl-2-oxobutanoic acid (R05071, EC 1.1.1.86). Catalysed by ketol-acid reductoisomerase: ilvC (RZS28_16110).
3) 3-Hydroxy-3-methyl-2-oxobutanoic acid => (R)-2,3-Dihydroxy-3-methylbutanoate. (R)-2,3-Dihydroxy-3-methylbutanoate + NADP+ <=> 3-Hydroxy-3-methyl-2-oxobutanoic acid + NADPH + H+ (R04440, EC 1.1.1.86). Catalysed by ketol-acid reductoisomerase: ilvC.
* Alternative to steps 2-3: (S)-2-Acetolactate => (R)-2,3-Dihydroxy-3-methylbutanoate. (R)-2,3-Dihydroxy-3-methylbutanoate + NADP+ <=> (S)-2-Acetolactate + NADPH + H+ (R04439, EC 1.1.1.86). Catalysed by ketol-acid reductoisomerase: ilvC.
4) (R)-2,3-Dihydroxy-3-methylbutanoate <=> 3-Methyl-2-oxobutanoic acid. (R)-2,3-Dihydroxy-3-methylbutanoate <=> 3-Methyl-2-oxobutanoic acid + H2O (R04441, EC 4.2.1.9). Catalysed by dihydroxy-acid dehydratase: ilvD (RZS28_07000).
5) 3-Methyl-2-oxobutanoic acid <=> L-Valine. L-Valine + 2-Oxoglutarate <=> 3-Methyl-2-oxobutanoic acid + L-Glutamate (R01214, EC 2.6.1.42). Catalysed by branched-chain amino acid aminotransferase: RZS28_06695, RZS28_14070.
6) New starting compound: 2-Oxobutanoate <=> (S)-2-Aceto-2-hydroxybutanoate. Pyruvate + 2-Oxobutanoate <=> (S)-2-Aceto-2-hydroxybutanoate + CO2 (R08648, EC 2.2.1.6). Catalysed by acetolactate synthase I/II/III large subunit: RZS28_06990, RZS28_16095; acetolactate synthase I/III small subunit: ilvN.
7) (S)-2-Aceto-2-hydroxybutanoate <=> (R)-3-Hydroxy-3-methyl-2-oxopentanoate (R05069, EC 1.1.1.86). Catalysed by ketol-acid reductoisomerase: ilvC.
8) (R)-3-Hydroxy-3-methyl-2-oxopentanoate => (R)-2,3-Dihydroxy-3-methylpentanoate. (R)-2,3-Dihydroxy-3-methylpentanoate + NADP+ <=> (R)-3-Hydroxy-3-methyl-2-oxopentanoate + NADPH + H+ (R05068, EC 1.1.1.86). Catalysed by ketol-acid reductoisomerase: ilvC.
9) (R)-2,3-Dihydroxy-3-methylpentanoate <=> (S)-3-Methyl-2-oxopentanoic acid. (R)-2,3-Dihydroxy-3-methylpentanoate <=> (S)-3-Methyl-2-oxopentanoic acid + H2O (R05070, EC 4.2.1.9). Catalysed by dihydroxy-acid dehydratase: ilvD.
10) (S)-3-Methyl-2-oxopentanoic acid <=> L-Isoleucine. L-Isoleucine + 2-Oxoglutarate <=> (S)-3-Methyl-2-oxopentanoic acid + L-Glutamate (R02199, EC 2.6.1.42). Catalysed by branched-chain amino acid aminotransferase: RZS28_06695, RZS28_14070.

## De novo purine biosynthesis, PRPP + glutamine => IMP (module M00048, complete in this genome)
1) 5-Phospho-alpha-D-ribose 1-diphosphate + L-Glutamine <=> 5-Phosphoribosylamine. 5-Phosphoribosylamine + Diphosphate + L-Glutamate <=> L-Glutamine + 5-Phospho-alpha-D-ribose 1-diphosphate + H2O (R01072, EC 2.4.2.14). Catalysed by amidophosphoribosyltransferase: purF (RZS28_17665).
2) 5-Phosphoribosylamine <=> 5'-Phosphoribosylglycinamide. ATP + 5-Phosphoribosylamine + Glycine <=> ADP + Orthophosphate + 5'-Phosphoribosylglycinamide (R04144, EC 6.3.4.13). Catalysed by phosphoribosylamine---glycine ligase: RZS28_14365, purD (RZS28_16055).
3) 5'-Phosphoribosylglycinamide <=> 5'-Phosphoribosyl-N-formylglycinamide. 10-Formyltetrahydrofolate + 5'-Phosphoribosylglycinamide <=> Tetrahydrofolate + 5'-Phosphoribosyl-N-formylglycinamide (R04325, EC 2.1.2.2). Catalysed by phosphoribosylglycinamide formyltransferase 1: purN (RZS28_13080), RZS28_18445.
4) 5'-Phosphoribosyl-N-formylglycinamide <=> 2-(Formamido)-N1-(5'-phosphoribosyl)acetamidine. ATP + 5'-Phosphoribosyl-N-formylglycinamide + L-Glutamine + H2O <=> ADP + Orthophosphate + 2-(Formamido)-N1-(5'-phosphoribosyl)acetamidine + L-Glutamate (R04463, EC 6.3.5.3). Catalysed by phosphoribosylformylglycinamidine synthase subunit PurS: purS (RZS28_02035); phosphoribosylformylglycinamidine synthase subunit PurQ / glutaminase: purQ (RZS28_02040); phosphoribosylformylglycinamidine synthase subunit PurL: purL (RZS28_02045).
5) 2-(Formamido)-N1-(5'-phosphoribosyl)acetamidine <=> Aminoimidazole ribotide. ATP + 2-(Formamido)-N1-(5'-phosphoribosyl)acetamidine <=> ADP + Orthophosphate + Aminoimidazole ribotide (R04208, EC 6.3.3.1). Catalysed by phosphoribosylformylglycinamidine cyclo-ligase: purM (RZS28_13085).
6) Aminoimidazole ribotide <=> 5-Carboxyamino-1-(5-phospho-D-ribosyl)imidazole. ATP + Aminoimidazole ribotide + HCO3- <=> ADP + Orthophosphate + 5-Carboxyamino-1-(5-phospho-D-ribosyl)imidazole (R07404, EC 6.3.4.18). Catalysed by 5-(carboxyamino)imidazole ribonucleotide synthase: RZS28_04870.
7) 5-Carboxyamino-1-(5-phospho-D-ribosyl)imidazole <=> 1-(5-Phospho-D-ribosyl)-5-amino-4-imidazolecarboxylate (R07405, EC 5.4.99.18). Catalysed by 5-(carboxyamino)imidazole ribonucleotide mutase: purE (RZS28_04875).
8) 1-(5-Phospho-D-ribosyl)-5-amino-4-imidazolecarboxylate <=> 1-(5'-Phosphoribosyl)-5-amino-4-(N-succinocarboxamide)-imidazole. ATP + 1-(5-Phospho-D-ribosyl)-5-amino-4-imidazolecarboxylate + L-Aspartate <=> ADP + Orthophosphate + 1-(5'-Phosphoribosyl)-5-amino-4-(N-succinocarboxamide)-imidazole (R04591, EC 6.3.2.6). Catalysed by phosphoribosylaminoimidazole-succinocarboxamide synthase: RZS28_02030.
9) 1-(5'-Phosphoribosyl)-5-amino-4-(N-succinocarboxamide)-imidazole <=> 1-(5'-Phosphoribosyl)-5-amino-4-imidazolecarboxamide. 1-(5'-Phosphoribosyl)-5-amino-4-(N-succinocarboxamide)-imidazole <=> Fumarate + 1-(5'-Phosphoribosyl)-5-amino-4-imidazolecarboxamide (R04559, EC 4.3.2.2). Catalysed by adenylosuccinate lyase: purB (RZS28_01570).
10) 1-(5'-Phosphoribosyl)-5-amino-4-imidazolecarboxamide <=> 1-(5'-Phosphoribosyl)-5-formamido-4-imidazolecarboxamide. 10-Formyltetrahydrofolate + 1-(5'-Phosphoribosyl)-5-amino-4-imidazolecarboxamide <=> Tetrahydrofolate + 1-(5'-Phosphoribosyl)-5-formamido-4-imidazolecarboxamide (R04560, EC 2.1.2.3). Catalysed by phosphoribosylaminoimidazolecarboxamide formyltransferase / IMP cyclohydrolase: purH (RZS28_13935).
11) 1-(5'-Phosphoribosyl)-5-formamido-4-imidazolecarboxamide <=> IMP. IMP + H2O <=> 1-(5'-Phosphoribosyl)-5-formamido-4-imidazolecarboxamide (R01127, EC 3.5.4.10). Catalysed by phosphoribosylaminoimidazolecarboxamide formyltransferase / IMP cyclohydrolase: purH.

## Histidine biosynthesis, PRPP => histidine (module M00026, complete in this genome)
1) 5-Phospho-alpha-D-ribose 1-diphosphate <=> 1-(5-Phospho-D-ribosyl)-ATP. 1-(5-Phospho-D-ribosyl)-ATP + Diphosphate <=> ATP + 5-Phospho-alpha-D-ribose 1-diphosphate (R01071, EC 2.4.2.17). Catalysed by ATP phosphoribosyltransferase: hisG (RZS28_02470); ATP phosphoribosyltransferase regulatory subunit: RZS28_02475.
2) 1-(5-Phospho-D-ribosyl)-ATP <=> Phosphoribosyl-AMP. 1-(5-Phospho-D-ribosyl)-ATP + H2O <=> Phosphoribosyl-AMP + Diphosphate (R04035, EC 3.6.1.31). Catalysed by phosphoribosyl-ATP pyrophosphohydrolase: RZS28_08950.
3) Phosphoribosyl-AMP <=> 5-(5-Phospho-D-ribosylaminoformimino)-1-(5-phosphoribosyl)-imidazole-4-carboxamide. Phosphoribosyl-AMP + H2O <=> 5-(5-Phospho-D-ribosylaminoformimino)-1-(5-phosphoribosyl)-imidazole-4-carboxamide (R04037, EC 3.5.4.19). Catalysed by phosphoribosyl-AMP cyclohydrolase: hisI (RZS28_15560).
4) 5-(5-Phospho-D-ribosylaminoformimino)-1-(5-phosphoribosyl)-imidazole-4-carboxamide <=> N-(5'-Phospho-D-1'-ribulosylformimino)-5-amino-1-(5''-phospho-D-ribosyl)-4-imidazolecarboxamide (R04640, EC 5.3.1.16). Catalysed by phosphoribosylformimino-5-aminoimidazole carboxamide ribotide isomerase: hisA (RZS28_08960), RZS28_14105.
5) N-(5'-Phospho-D-1'-ribulosylformimino)-5-amino-1-(5''-phospho-D-ribosyl)-4-imidazolecarboxamide <=> D-erythro-1-(Imidazol-4-yl)glycerol 3-phosphate. N-(5'-Phospho-D-1'-ribulosylformimino)-5-amino-1-(5''-phospho-D-ribosyl)-4-imidazolecarboxamide + L-Glutamine <=> D-erythro-1-(Imidazol-4-yl)glycerol 3-phosphate + 1-(5'-Phosphoribosyl)-5-amino-4-imidazolecarboxamide + L-Glutamate (R04558, EC 4.3.2.10). Catalysed by imidazole glycerol-phosphate synthase subunit HisF: hisF (RZS28_08955); imidazole glycerol-phosphate synthase subunit HisH: hisH (RZS28_08965).
6) D-erythro-1-(Imidazol-4-yl)glycerol 3-phosphate <=> 3-(Imidazol-4-yl)-2-oxopropyl phosphate. D-erythro-1-(Imidazol-4-yl)glycerol 3-phosphate <=> 3-(Imidazol-4-yl)-2-oxopropyl phosphate + H2O (R03457, EC 4.2.1.19). Catalysed by imidazoleglycerol-phosphate dehydratase: hisB (RZS28_08975).
7) 3-(Imidazol-4-yl)-2-oxopropyl phosphate <=> L-Histidinol phosphate. L-Histidinol phosphate + 2-Oxoglutarate <=> 3-(Imidazol-4-yl)-2-oxopropyl phosphate + L-Glutamate (R03243, EC 2.6.1.9). Catalysed by histidinol-phosphate aminotransferase: RZS28_13545.
8) L-Histidinol phosphate <=> L-Histidinol. L-Histidinol phosphate + H2O <=> L-Histidinol + Orthophosphate (R03013, EC 3.1.3.15). Catalysed by histidinol-phosphatase: hisN (RZS28_07520).
9) L-Histidinol <=> L-Histidinal. L-Histidinol + NAD+ <=> L-Histidinal + NADH + H+ (R03012, EC 1.1.1.23). Catalysed by histidinol dehydrogenase: hisD (RZS28_09420).
10) L-Histidinal <=> L-Histidine. L-Histidinal + H2O + NAD+ <=> L-Histidine + NADH + H+ (R01163, EC 1.1.1.23). Catalysed by histidinol dehydrogenase: hisD.

## Glycolysis (Embden-Meyerhof pathway), glucose => pyruvate (module M00001, complete in this genome)
1) alpha-D-Glucose <=> alpha-D-Glucose 6-phosphate. ATP + alpha-D-Glucose <=> ADP + alpha-D-Glucose 6-phosphate (R01786, EC 2.7.1.2). Catalysed by glucokinase: RZS28_15605.
2) alpha-D-Glucose 6-phosphate <=> D-Fructose 6-phosphate. Reaction R13199 (pgi), as in step 9 of module M00004.
3) D-Fructose 6-phosphate <=> D-Fructose 1,6-bisphosphate. ATP + D-Fructose 6-phosphate <=> ADP + D-Fructose 1,6-bisphosphate (R00756, EC 2.7.1.11). Catalysed by 6-phosphofructokinase 2: RZS28_03750.
4) D-Fructose 1,6-bisphosphate <=> Glycerone phosphate + D-Glyceraldehyde 3-phosphate. Reaction R01068 (RZS28_09715, fba), as in step 5 of module M00165.
5) Glycerone phosphate <=> D-Glyceraldehyde 3-phosphate. Reaction R01015 (tpiA), as in step 4 of module M00165.
6) D-Glyceraldehyde 3-phosphate <=> 3-Phospho-D-glyceroyl phosphate. Reaction R01061 (gap), as in step 3 of module M00165.
7) 3-Phospho-D-glyceroyl phosphate <=> 3-Phospho-D-glycerate. Reaction R01512 (RZS28_04850), as in step 2 of module M00165.
8) 3-Phospho-D-glycerate <=> 2-Phospho-D-glycerate. 2-Phospho-D-glycerate <=> 3-Phospho-D-glycerate (R01518, EC 5.4.2.11). Catalysed by 2,3-bisphosphoglycerate-dependent phosphoglycerate mutase: RZS28_13470.
9) 2-Phospho-D-glycerate <=> Phosphoenolpyruvate. 2-Phospho-D-glycerate <=> Phosphoenolpyruvate + H2O (R00658, EC 4.2.1.11). Catalysed by enolase 1/2/3: eno (RZS28_16805).
10) Phosphoenolpyruvate <=> Pyruvate. ATP + Pyruvate <=> ADP + Phosphoenolpyruvate (R00200, EC 2.7.1.40). Catalysed by pyruvate kinase: pyk (RZS28_06480).

## Lysine biosynthesis, succinyl-DAP pathway, aspartate => lysine (module M00016, complete in this genome)
1) L-Aspartate <=> 4-Phospho-L-aspartate. ATP + L-Aspartate <=> ADP + 4-Phospho-L-aspartate (R00480, EC 2.7.2.4). Catalysed by aspartate kinase: RZS28_11675.
2) 4-Phospho-L-aspartate <=> L-Aspartate 4-semialdehyde. L-Aspartate 4-semialdehyde + Orthophosphate + NADP+ <=> 4-Phospho-L-aspartate + NADPH + H+ (R02291, EC 1.2.1.11). Catalysed by aspartate-semialdehyde dehydrogenase: RZS28_04420.
3) L-Aspartate 4-semialdehyde <=> (2S,4S)-4-Hydroxy-2,3,4,5-tetrahydrodipicolinate. L-Aspartate 4-semialdehyde + Pyruvate <=> (2S,4S)-4-Hydroxy-2,3,4,5-tetrahydrodipicolinate + H2O (R10147, EC 4.3.3.7). Catalysed by 4-hydroxy-tetrahydrodipicolinate synthase: dapA (RZS28_00085).
4) (2S,4S)-4-Hydroxy-2,3,4,5-tetrahydrodipicolinate <=> 2,3,4,5-Tetrahydrodipicolinate. 2,3,4,5-Tetrahydrodipicolinate + NAD+ + H2O <=> (2S,4S)-4-Hydroxy-2,3,4,5-tetrahydrodipicolinate + NADH + H+ (R04198, EC 1.17.1.8). Catalysed by 4-hydroxy-tetrahydrodipicolinate reductase: dapB (RZS28_10105). Alternatively: 2,3,4,5-Tetrahydrodipicolinate + NADP+ + H2O <=> (2S,4S)-4-Hydroxy-2,3,4,5-tetrahydrodipicolinate + NADPH + H+ (R04199, EC 1.17.1.8). Catalysed by 4-hydroxy-tetrahydrodipicolinate reductase: dapB.
5) 2,3,4,5-Tetrahydrodipicolinate <=> N-Succinyl-2-L-amino-6-oxoheptanedioate. Succinyl-CoA + 2,3,4,5-Tetrahydrodipicolinate + H2O <=> CoA + N-Succinyl-2-L-amino-6-oxoheptanedioate (R04365, EC 2.3.1.117). Catalysed by 2,3,4,5-tetrahydropyridine-2,6-dicarboxylate N-succinyltransferase: dapD (RZS28_13560).
6) N-Succinyl-2-L-amino-6-oxoheptanedioate <=> N-Succinyl-LL-2,6-diaminoheptanedioate. N-Succinyl-LL-2,6-diaminoheptanedioate + 2-Oxoglutarate <=> N-Succinyl-2-L-amino-6-oxoheptanedioate + L-Glutamate (R04475, EC 2.6.1.17). Catalysed by acetylornithine/N-succinyldiaminopimelate aminotransferase: RZS28_02665.
